Biosynthesis of secondary metabolites - Paenibacillus elgii (part 2 of 2)
KEGG pathway pelg01110
Organism: Paenibacillus elgii (Prokaryotes > Bacteria > Bacilli > Paenibacillus)
Genes are placed on KEGG's reference pathway by orthology. The organism may not use every step.
Only part of this genome's gene assignments is listed here.

[Further reactions]
* L-Arogenate <=> L-Phenylalanine. L-Arogenate <=> L-Phenylalanine + H2O + CO2 (R00691, EC 4.2.1.51). Catalysed by prephenate dehydratase: pheA.
* trans,trans-Farnesyl diphosphate <=> di-trans,poly-cis-Undecaprenyl diphosphate. trans,trans-Farnesyl diphosphate + 8 Isopentenyl diphosphate <=> di-trans,poly-cis-Undecaprenyl diphosphate + 8 Diphosphate (R06447, EC 2.5.1.31). Catalysed by undecaprenyl diphosphate synthase: ACJ7K1_18690.
* Acyl-carrier protein + Malonyl-CoA <=> Malonyl-[acyl-carrier protein]. Malonyl-CoA + Acyl-carrier protein <=> CoA + Malonyl-[acyl-carrier protein] (R01626, EC 2.3.1.39). Catalysed by [acyl-carrier-protein] S-malonyltransferase: fabD (ACJ7K1_16840), fabD (ACJ7K1_19090).
* Acetyl-CoA <=> Malonyl-CoA. ATP + Acetyl-CoA + HCO3- <=> ADP + Orthophosphate + Malonyl-CoA (R00742, EC 6.4.1.2). Catalysed by acetyl-CoA carboxylase carboxyl transferase subunit beta: accD (ACJ7K1_08460).
* Acetate <=> Acetyl-CoA. ATP + Acetate + CoA <=> AMP + Diphosphate + Acetyl-CoA (R00235, EC 6.2.1.1). Catalysed by acetyl-CoA synthetase: acsA (ACJ7K1_07150), acsA (ACJ7K1_19535).
* Acetaldehyde <=> Acetate. Acetaldehyde + NADP+ + H2O <=> Acetate + NADPH + H+ (R00711, EC 1.2.1.-). Catalysed by aldehyde dehydrogenase: adh (ACJ7K1_13030).
* Malonyl-CoA <=> Dodecanoyl-[acyl-carrier protein]. Malonyl-CoA + Acetyl-CoA <=> Dodecanoyl-[acyl-carrier protein] (R11671). Catalysed by 3-oxoacyl-[acyl-carrier protein] reductase: fabG (ACJ7K1_19085); [acyl-carrier-protein] S-malonyltransferase: fabD.
* L-Phenylalanine <=> Phenylpyruvate. L-Phenylalanine + H2O + NAD+ <=> Phenylpyruvate + Ammonia + NADH + H+ (R00688, EC 1.4.1.20). Catalysed by phenylalanine dehydrogenase: ACJ7K1_06300.
* Oxaloacetate <=> Phosphoenolpyruvate. ATP + Oxaloacetate <=> ADP + Phosphoenolpyruvate + CO2 (R00341, EC 4.1.1.49). Catalysed by phosphoenolpyruvate carboxykinase (ATP): pckA (ACJ7K1_11010).
* sn-Glycerol 1-phosphate <=> Heptaprenylglyceryl phosphate. sn-Glycerol 1-phosphate + all-trans-Heptaprenyl diphosphate <=> Heptaprenylglyceryl phosphate + Diphosphate (R12699, EC 2.5.1.-). Catalysed by heptaprenylglyceryl phosphate synthase: ACJ7K1_33740.
* Pyruvate <=> Phosphoenolpyruvate. ATP + Pyruvate <=> ADP + Phosphoenolpyruvate (R00200, EC 2.7.1.40). Catalysed by pyruvate kinase: pyk (ACJ7K1_05440), pyk (ACJ7K1_08470).
* Pyruvate <=> Acetyl-CoA. Pyruvate + CoA + NAD+ <=> Acetyl-CoA + CO2 + NADH + H+ (R00209, EC 1.2.1.104). Catalysed by pyruvate dehydrogenase E1 component subunit alpha: pdhA (ACJ7K1_22250); dihydrolipoyl dehydrogenase: lpdA.
* L-Tyrosine <=> 3-(4-Hydroxyphenyl)pyruvate. L-Tyrosine + 2-Oxoglutarate <=> 3-(4-Hydroxyphenyl)pyruvate + L-Glutamate (R00734, EC 2.6.1.9). Catalysed by histidinol-phosphate aminotransferase: hisC.
* L-Tyrosine <=> 3-(4-Hydroxyphenyl)pyruvate. L-Tyrosine + H2O + NAD+ <=> 3-(4-Hydroxyphenyl)pyruvate + Ammonia + NADH + H+ (R09830, EC 1.4.1.20). Catalysed by phenylalanine dehydrogenase: ACJ7K1_06300.
* Dimethylallyl diphosphate <=> tRNA containing 6-isopentenyladenosine. Dimethylallyl diphosphate + tRNA adenine <=> Diphosphate + tRNA containing 6-isopentenyladenosine (R01122, EC 2.5.1.75). Catalysed by tRNA dimethylallyltransferase: miaA (ACJ7K1_13935).
* Chorismate <=> 3-[(1-Carboxyvinyl)oxy]benzoate. Chorismate <=> 3-[(1-Carboxyvinyl)oxy]benzoate + H2O (R10666, EC 4.2.1.151). Catalysed by chorismate dehydratase: ACJ7K1_12545.
* 3-[(1-Carboxyvinyl)oxy]benzoate <=> 6-Amino-6-deoxyfutalosine. S-Adenosyl-L-methionine + 3-[(1-Carboxyvinyl)oxy]benzoate + H2O <=> 6-Amino-6-deoxyfutalosine + L-Methionine + HCO3- (R10667, EC 2.5.1.120). Catalysed by aminodeoxyfutalosine synthase: mqnE (ACJ7K1_24780).
* Dehypoxanthine futalosine <=> Cyclic dehypoxanthine futalosine. Dehypoxanthine futalosine + S-Adenosyl-L-methionine <=> Cyclic dehypoxanthine futalosine + 5'-Deoxyadenosine + L-Methionine (R08588, EC 1.21.98.1). Catalysed by cyclic dehypoxanthinyl futalosine synthase: mqnC (ACJ7K1_06380).
* Isochorismate <=> (2S,3S)-2,3-Dihydro-2,3-dihydroxybenzoate. Isochorismate + H2O <=> (2S,3S)-2,3-Dihydro-2,3-dihydroxybenzoate + Pyruvate (R03037, EC 3.3.2.1). Catalysed by bifunctional isochorismate lyase / aryl carrier protein: ACJ7K1_25385.
* 2,3-Dihydroxybenzoate <=> Enterochelin. 6 ATP + 3 2,3-Dihydroxybenzoate + 3 L-Serine <=> Enterochelin + 6 AMP + 6 Diphosphate (R07644, EC 6.3.2.14). Catalysed by bifunctional isochorismate lyase / aryl carrier protein: ACJ7K1_25385.
* 2-Oxoglutarate <=> Succinyl-CoA. 2-Oxoglutarate + CoA + NAD+ <=> Succinyl-CoA + CO2 + NADH + H+ (R08549, EC 1.2.1.105). Catalysed by dihydrolipoyl dehydrogenase: lpdA.
* L-Glutamate <=> L-Glutamyl 5-phosphate. ATP + L-Glutamate <=> ADP + L-Glutamyl 5-phosphate (R00239, EC 2.7.2.11). Catalysed by glutamate 5-kinase: proB (ACJ7K1_20160).
* N-Acetyl-L-glutamate <=> N-Acetyl-L-glutamate 5-phosphate. ATP + N-Acetyl-L-glutamate <=> ADP + N-Acetyl-L-glutamate 5-phosphate (R02649, EC 2.7.2.8). Catalysed by acetylglutamate kinase: argB (ACJ7K1_33545).
* L-Glutamate + L-Aspartate 4-semialdehyde <=> 2-Oxoglutarate + L-2,4-Diaminobutanoate (R06977, EC 2.6.1.76). Catalysed by diaminobutyrate-2-oxoglutarate transaminase: ectB (ACJ7K1_19760).
* Uroporphyrinogen I <=> Coproporphyrinogen I. Uroporphyrinogen I <=> Coproporphyrinogen I + 4 CO2 (R04972, EC 4.1.1.37). Catalysed by uroporphyrinogen decarboxylase: hemE.
* Coproporphyrinogen III <=> Coproporphyrin III. Coproporphyrinogen III + 3 Oxygen <=> Coproporphyrin III + 3 Hydrogen peroxide (R04178, EC 1.3.3.15). Catalysed by protoporphyrinogen/coproporphyrinogen III oxidase: hemY.
* Heme <=> Heme O. Heme + H2O + trans,trans-Farnesyl diphosphate <=> Heme O + Diphosphate (R07411, EC 2.5.1.141). Catalysed by heme o synthase: cyoE (ACJ7K1_11340), cyoE (ACJ7K1_11495), cyoE (ACJ7K1_24960).
* 3-Phospho-D-glycerate <=> 3-Phosphonooxypyruvate. 3-Phospho-D-glycerate + NAD+ <=> 3-Phosphonooxypyruvate + NADH + H+ (R01513, EC 1.1.1.95). Catalysed by D-3-phosphoglycerate dehydrogenase / 2-oxoglutarate reductase: serA (ACJ7K1_10075), serA (ACJ7K1_12340).
* L-Serine <=> Pyruvate. L-Serine <=> Pyruvate + Ammonia (R00220, EC 4.3.1.19). Catalysed by threonine dehydratase: ilvA (ACJ7K1_23755).
* O-Phospho-L-serine <=> 3-Phosphonooxypyruvate. O-Phospho-L-serine + 2-Oxoglutarate <=> 3-Phosphonooxypyruvate + L-Glutamate (R04173, EC 2.6.1.52). Catalysed by phosphoserine aminotransferase: serC (ACJ7K1_06705).
* L-Homocysteine <=> L-Methionine. 5-Methyltetrahydrofolate + L-Homocysteine <=> Tetrahydrofolate + L-Methionine (R00946, EC 2.1.1.13). Catalysed by 5-methyltetrahydrofolate--homocysteine methyltransferase: metH (ACJ7K1_14050).
* 2-(2'-Methylthio)ethylmalic acid <=> 3-(2'-Methylthio)ethylmalic acid (R08620, EC 4.2.1.170). Catalysed by 3-isopropylmalate/(R)-2-methylmalate dehydratase large subunit: leuC.
* L-Homocysteine <=> L-Methionine. 5-Methyltetrahydropteroyltri-L-glutamate + L-Homocysteine <=> Tetrahydropteroyltri-L-glutamate + L-Methionine (R04405, EC 2.1.1.14). Catalysed by 5-methyltetrahydropteroyltriglutamate--homocysteine methyltransferase: metE (ACJ7K1_21715).
* L-Homocysteine <=> L-Methionine. S-Methyl-L-methionine + L-Homocysteine <=> 2 L-Methionine (R11063, EC 2.1.1.10). Catalysed by homocysteine S-methyltransferase: mmuM (ACJ7K1_25910).
* 2-Phospho-D-glycerate <=> Phosphoenolpyruvate. 2-Phospho-D-glycerate <=> Phosphoenolpyruvate + H2O (R00658, EC 4.2.1.11). Catalysed by enolase 1/2/3: eno (ACJ7K1_30160).
* 2-Phospho-D-glycerate <=> 3-Phospho-D-glycerate (R01518, EC 5.4.2.12). Catalysed by 2,3-bisphosphoglycerate-independent phosphoglycerate mutase: gpmI (ACJ7K1_30165); 2,3-bisphosphoglycerate-independent phosphoglycerate mutase: apgM (ACJ7K1_07735).
* Ammonia <=> L-Glutamine. L-Glutamine + H2O <=> L-Glutamate + Ammonia (R00256, EC 3.5.1.2, 6.3.5.5). Catalysed by glutaminase: glsA (ACJ7K1_23720); carbamoyl-phosphate synthase large subunit: carB; carbamoyl-phosphate synthase small subunit: carA; phosphoribosylformylglycinamidine synthase subunit PurQ / glutaminase: purQ (ACJ7K1_01940).
* L-Proline <=> (S)-1-Pyrroline-5-carboxylate. L-Proline + NAD+ <=> (S)-1-Pyrroline-5-carboxylate + NADH + H+ (R01248, EC 1.5.1.2). Catalysed by pyrroline-5-carboxylate reductase: proC (ACJ7K1_20170).
* L-Proline <=> (S)-1-Pyrroline-5-carboxylate. L-Proline + NADP+ <=> (S)-1-Pyrroline-5-carboxylate + NADPH + H+ (R01251, EC 1.5.1.2). Catalysed by pyrroline-5-carboxylate reductase: proC.
* ATP + Glycerol <=> ADP + sn-Glycerol 3-phosphate (R00847, EC 2.7.1.30). Catalysed by glycerol kinase: glpK (ACJ7K1_02065), glpK (ACJ7K1_25520).
* CDP-diacylglycerol <=> Phosphatidylserine. CDP-diacylglycerol + L-Serine <=> CMP + Phosphatidylserine (R01800, EC 2.7.8.8). Catalysed by CDP-diacylglycerol---serine O-phosphatidyltransferase: pssA (ACJ7K1_13100), pssA (ACJ7K1_34135).
* Phosphatidylserine <=> Phosphatidylethanolamine. Phosphatidylserine <=> Phosphatidylethanolamine + CO2 (R02055, EC 4.1.1.65). Catalysed by phosphatidylserine decarboxylase: asd (ACJ7K1_21175), asd (ACJ7K1_23530).
* 1,2-Diacyl-sn-glycerol <=> Phosphatidate. ATP + 1,2-Diacyl-sn-glycerol <=> ADP + Phosphatidate (R02240, EC 2.7.1.107). Catalysed by diacylglycerol kinase (ATP): ACJ7K1_20645.
* ADP <=> ATP. ATP + NDP <=> ADP + Nucleoside triphosphate (R00331, EC 2.7.4.6). Catalysed by nucleoside-diphosphate kinase: ndk (ACJ7K1_10935), ndk (ACJ7K1_12555).
* N-Acetyl-L-glutamate 5-semialdehyde <=> N-Acetyl-L-glutamate 5-phosphate. N-Acetyl-L-glutamate 5-semialdehyde + Orthophosphate + NADP+ <=> N-Acetyl-L-glutamate 5-phosphate + NADPH + H+ (R03443, EC 1.2.1.38). Catalysed by N-acetyl-gamma-glutamyl-phosphate reductase: argC (ACJ7K1_33535).
* S-Adenosylmethioninamine + Putrescine <=> Spermidine. S-Adenosylmethioninamine + Putrescine <=> 5'-Methylthioadenosine + Spermidine (R01920, EC 2.5.1.16). Catalysed by spermidine synthase: speE (ACJ7K1_30525).
* sn-Glycerol 3-phosphate <=> 1-Acyl-sn-glycerol 3-phosphate. Acyl phosphate + sn-Glycerol 3-phosphate <=> 1-Acyl-sn-glycerol 3-phosphate + Orthophosphate (R12241, EC 2.3.1.275). Catalysed by acyl phosphate:glycerol-3-phosphate acyltransferase: plsY (ACJ7K1_12450).
* D-Ribulose 5-phosphate <=> D-Xylulose 5-phosphate (R01529, EC 5.1.3.1). Catalysed by ribulose-phosphate 3-epimerase: rpe (ACJ7K1_19305).
* 2-Polyprenyl-6-methoxy-1,4-benzoquinone <=> 2-Polyprenyl-3-methyl-6-methoxy-1,4-benzoquinone. 2-Polyprenyl-6-methoxy-1,4-benzoquinone + S-Adenosyl-L-methionine <=> 2-Polyprenyl-3-methyl-6-methoxy-1,4-benzoquinone + S-Adenosyl-L-homocysteine (R08774). Catalysed by demethylmenaquinone methyltransferase / 2-methoxy-6-polyprenyl-1,4-benzoquinol methylase: ACJ7K1_12530.
* D-Fructose 6-phosphate <=> D-Fructose 1,6-bisphosphate. ATP + D-Fructose 6-phosphate <=> ADP + D-Fructose 1,6-bisphosphate (R00756, EC 2.7.1.11). Catalysed by 6-phosphofructokinase 1: pfkA (ACJ7K1_09635), pfkA (ACJ7K1_34785).
* D-Fructose 1,6-bisphosphate <=> Glycerone phosphate + D-Glyceraldehyde 3-phosphate (R01068, EC 4.1.2.13). Catalysed by fructose-bisphosphate aldolase, class II: fba (ACJ7K1_04420), fba (ACJ7K1_30480).
* D-Glyceraldehyde 3-phosphate <=> Glycerone phosphate (R01015, EC 5.3.1.1). Catalysed by triosephosphate isomerase (TIM): tpiA (ACJ7K1_30170).
* D-Glyceraldehyde 3-phosphate <=> 3-Phospho-D-glyceroyl phosphate. D-Glyceraldehyde 3-phosphate + Orthophosphate + NAD+ <=> 3-Phospho-D-glyceroyl phosphate + NADH + H+ (R01061, EC 1.2.1.12, 1.2.1.59). Catalysed by glyceraldehyde 3-phosphate dehydrogenase (phosphorylating): gap (ACJ7K1_30180); glyceraldehyde-3-phosphate dehydrogenase (NAD(P)+) (phosphorylating): gap (ACJ7K1_02625).
* D-Glyceraldehyde 3-phosphate <=> 3-Phospho-D-glyceroyl phosphate. D-Glyceraldehyde 3-phosphate + Orthophosphate + NADP+ <=> 3-Phospho-D-glyceroyl phosphate + NADPH + H+ (R01063, EC 1.2.1.59). Catalysed by glyceraldehyde-3-phosphate dehydrogenase (NAD(P)+) (phosphorylating): gap.
* D-Glyceraldehyde 3-phosphate + D-Fructose 6-phosphate <=> D-Erythrose 4-phosphate + D-Xylulose 5-phosphate. D-Fructose 6-phosphate + D-Glyceraldehyde 3-phosphate <=> D-Erythrose 4-phosphate + D-Xylulose 5-phosphate (R01067, EC 2.2.1.1). Catalysed by transketolase: tkt (ACJ7K1_28345).
* D-Glyceraldehyde 3-phosphate + Sedoheptulose 7-phosphate <=> D-Xylulose 5-phosphate + D-Ribose 5-phosphate. Sedoheptulose 7-phosphate + D-Glyceraldehyde 3-phosphate <=> D-Ribose 5-phosphate + D-Xylulose 5-phosphate (R01641, EC 2.2.1.1). Catalysed by transketolase: tkt.
* D-Ribose 5-phosphate <=> D-Ribulose 5-phosphate (R01056, EC 5.3.1.6). Catalysed by ribose 5-phosphate isomerase A: rpiA (ACJ7K1_34765); ribose 5-phosphate isomerase B: rpiB (ACJ7K1_33130).
* D-Glyceraldehyde 3-phosphate + Sedoheptulose 7-phosphate <=> D-Erythrose 4-phosphate + D-Fructose 6-phosphate. Sedoheptulose 7-phosphate + D-Glyceraldehyde 3-phosphate <=> D-Erythrose 4-phosphate + D-Fructose 6-phosphate (R08575, EC 2.2.1.2). Catalysed by transaldolase: fsa (ACJ7K1_09725).
* D-Fructose 6-phosphate <=> D-Fructose 1,6-bisphosphate. D-Fructose 1,6-bisphosphate + H2O <=> D-Fructose 6-phosphate + Orthophosphate (R00762, EC 3.1.3.11). Catalysed by fructose-1,6-bisphosphatase II: glpX (ACJ7K1_26170).
* 2-Oxoadipate <=> Glutaryl-CoA. 2-Oxoadipate + CoA + NAD+ <=> Glutaryl-CoA + CO2 + NADH + H+ (R01933, EC 1.2.1.-). Catalysed by dihydrolipoyl dehydrogenase: lpdA.
* Indole <=> L-Tryptophan. L-Serine + Indole <=> L-Tryptophan + H2O (R00674, EC 4.2.1.20). Catalysed by tryptophan synthase alpha chain: trpA.
* S-Adenosyl-L-methionine <=> S-Adenosylmethioninamine. S-Adenosyl-L-methionine + H+ <=> S-Adenosylmethioninamine + CO2 (R00178, EC 4.1.1.50). Catalysed by S-adenosylmethionine decarboxylase: speD (ACJ7K1_22795).
* 2,3,4,5-Tetrahydrodipicolinate <=> N-Acetyl-L-2-amino-6-oxopimelate. 2,3,4,5-Tetrahydrodipicolinate + Acetyl-CoA + H2O <=> N-Acetyl-L-2-amino-6-oxopimelate + CoA (R04364, EC 2.3.1.89). Catalysed by tetrahydrodipicolinate N-acetyltransferase: dapD (ACJ7K1_20245).
* L-Arginine <=> Urea + L-Ornithine. L-Arginine + H2O <=> L-Ornithine + Urea (R00551, EC 3.5.3.1). Catalysed by arginase: rocF (ACJ7K1_25485).
* Agmatine <=> Putrescine. Agmatine + H2O <=> Putrescine + Urea (R01157, EC 3.5.3.11). Catalysed by agmatinase: speB (ACJ7K1_30520).
* Isocitrate <=> Oxalosuccinate. Isocitrate + NADP+ <=> Oxalosuccinate + NADPH + H+ (R01899, EC 1.1.1.42). Catalysed by isocitrate dehydrogenase: icd (ACJ7K1_08515).
* Oxalosuccinate <=> 2-Oxoglutarate. Oxalosuccinate <=> 2-Oxoglutarate + CO2 (R00268, EC 1.1.1.42). Catalysed by isocitrate dehydrogenase: icd.
* (S)-Malate <=> Fumarate. (S)-Malate <=> Fumarate + H2O (R01082, EC 4.2.1.2). Catalysed by fumarate hydratase, class II: fumC (ACJ7K1_14535).
* beta-D-Glucose 6-phosphate <=> D-Glucono-1,5-lactone 6-phosphate. beta-D-Glucose 6-phosphate + NADP+ <=> D-Glucono-1,5-lactone 6-phosphate + NADPH + H+ (R02736, EC 1.1.1.363, 1.1.1.49). Catalysed by glucose-6-phosphate 1-dehydrogenase: zwf (ACJ7K1_26065).
* 6-Phospho-D-gluconate <=> D-Ribulose 5-phosphate. 6-Phospho-D-gluconate + NADP+ <=> D-Ribulose 5-phosphate + CO2 + NADPH + H+ (R01528, EC 1.1.1.44). Catalysed by 6-phosphogluconate dehydrogenase: gndA (ACJ7K1_19640), gnd (ACJ7K1_20750).
* 6-Phospho-D-gluconate <=> D-Ribulose 5-phosphate. 6-Phospho-D-gluconate + NAD+ <=> D-Ribulose 5-phosphate + CO2 + NADH + H+ (R10221, EC 1.1.1.343). Catalysed by 6-phosphogluconate dehydrogenase: gndA, gnd.
* beta-D-Glucose 6-phosphate <=> D-Glucono-1,5-lactone 6-phosphate. beta-D-Glucose 6-phosphate + NAD+ <=> D-Glucono-1,5-lactone 6-phosphate + NADH + H+ (R10907, EC 1.1.1.363). Catalysed by glucose-6-phosphate 1-dehydrogenase: zwf.
* D-Glucose 6-phosphate <=> D-Glucose. ATP + D-Glucose <=> ADP + D-Glucose 6-phosphate (R00299, EC 2.7.1.2). Catalysed by glucokinase: ACJ7K1_09160, ACJ7K1_30225.
* D-Gluconic acid <=> 6-Phospho-D-gluconate. ATP + D-Gluconic acid <=> ADP + 6-Phospho-D-gluconate (R01737, EC 2.7.1.12). Catalysed by gluconokinase: gntK (ACJ7K1_19650), gntK (ACJ7K1_20735).
* myo-Inositol <=> 2,4,6/3,5-Pentahydroxycyclohexanone. myo-Inositol + NAD+ <=> 2,4,6/3,5-Pentahydroxycyclohexanone + NADH + H+ (R01183, EC 1.1.1.18). Catalysed by myo-inositol 2-dehydrogenase / D-chiro-inositol 1-dehydrogenase: iolG (ACJ7K1_04410).
* Starch <=> D-Glucose 1-phosphate. Starch + Orthophosphate <=> Amylose + D-Glucose 1-phosphate (R02111, EC 2.4.1.1). Catalysed by glycogen phosphorylase: glgP (ACJ7K1_25680).
* L-Homoserine <=> O-Succinyl-L-homoserine. Succinyl-CoA + L-Homoserine <=> CoA + O-Succinyl-L-homoserine (R01777, EC 2.3.1.46). Catalysed by homoserine O-succinyltransferase/O-acetyltransferase: metA (ACJ7K1_06360).
* Succinate <=> Succinyl-CoA. ATP + Succinate + CoA <=> ADP + Orthophosphate + Succinyl-CoA (R00405, EC 6.2.1.5). Catalysed by succinyl-CoA synthetase alpha subunit: sucD (ACJ7K1_18930); succinyl-CoA synthetase beta subunit: sucC (ACJ7K1_18935).
* Succinate <=> Fumarate. Quinone + Succinate <=> Hydroquinone + Fumarate (R02164, EC 1.3.5.1). Catalysed by succinate dehydrogenase flavoprotein subunit: sdhA (ACJ7K1_24580); succinate dehydrogenase iron-sulfur subunit: sdhB (ACJ7K1_24575).
* L-Threonine <=> 2-Oxobutanoate. L-Threonine <=> 2-Oxobutanoate + Ammonia (R00996, EC 4.3.1.19). Catalysed by threonine dehydratase: ilvA.
* Penicillin <=> Penicilloic acid. Penicillin + H2O <=> Penicilloic acid (R06363, EC 3.5.2.6). Catalysed by beta-lactamase class A: bla (ACJ7K1_10155).
* Aminofructose 6-phosphate <=> Iminoerythrose 4-phosphate. Aminofructose 6-phosphate + D-Ribose 5-phosphate <=> Iminoerythrose 4-phosphate + Sedoheptulose 7-phosphate (R06590, EC 2.2.1.1). Catalysed by transketolase: tkt.
* AMP <=> ADP. ATP + AMP <=> 2 ADP (R00127, EC 2.7.4.3). Catalysed by adenylate kinase: ACJ7K1_07155.
* IMP <=> Xanthosine 5'-phosphate. IMP + NAD+ + H2O <=> Xanthosine 5'-phosphate + NADH + H+ (R01130, EC 1.1.1.205). Catalysed by IMP dehydrogenase: guaB (ACJ7K1_32965).
* Xanthosine 5'-phosphate <=> Xanthine. Xanthosine 5'-phosphate + Diphosphate <=> Xanthine + 5-Phospho-alpha-D-ribose 1-diphosphate (R02142, EC 2.4.2.8). Catalysed by hypoxanthine phosphoribosyltransferase: hpt (ACJ7K1_33995).
* Xanthosine <=> Xanthine. Xanthosine + Orthophosphate <=> Xanthine + alpha-D-Ribose 1-phosphate (R02297, EC 2.4.2.1). Catalysed by purine-nucleoside phosphorylase: ACJ7K1_12125.
* Sulfate <=> Adenylyl sulfate. ATP + Sulfate <=> Diphosphate + Adenylyl sulfate (R00529, EC 2.7.7.4). Catalysed by sulfate adenylyltransferase: sat (ACJ7K1_34440).
* Ethanol <=> Acetaldehyde. Ethanol + NAD+ <=> Acetaldehyde + NADH + H+ (R00754, EC 1.1.1.1). Catalysed by acetaldehyde dehydrogenase / alcohol dehydrogenase: adhE (ACJ7K1_09070); alcohol dehydrogenase, propanol-preferring: adhP (ACJ7K1_13025).
* 5-Phosphoribosylamine <=> 5-Phospho-alpha-D-ribose 1-diphosphate. 5-Phosphoribosylamine + Diphosphate + L-Glutamate <=> L-Glutamine + 5-Phospho-alpha-D-ribose 1-diphosphate + H2O (R01072, EC 2.4.2.14). Catalysed by amidophosphoribosyltransferase: purF (ACJ7K1_01950).
* beta-D-Glucose <=> beta-D-Glucose 6-phosphate. ATP + beta-D-Glucose <=> ADP + beta-D-Glucose 6-phosphate (R01600, EC 2.7.1.2). Catalysed by glucokinase: ACJ7K1_09160, ACJ7K1_30225.
* Apo-[acyl-carrier protein] <=> Acyl-carrier protein. CoA + Apo-[acyl-carrier protein] <=> Adenosine 3',5'-bisphosphate + Acyl-carrier protein (R01625, EC 2.7.8.7). Catalysed by holo-[acyl-carrier protein] synthase: acpS (ACJ7K1_07470), acpS (ACJ7K1_29020).
* alpha-D-Glucose <=> alpha-D-Glucose 6-phosphate. ATP + alpha-D-Glucose <=> ADP + alpha-D-Glucose 6-phosphate (R01786, EC 2.7.1.2). Catalysed by glucokinase: ACJ7K1_09160, ACJ7K1_30225.
* N-Acetylornithine <=> N-Acetyl-L-glutamate 5-semialdehyde. N-Acetylornithine + 2-Oxoglutarate <=> N-Acetyl-L-glutamate 5-semialdehyde + L-Glutamate (R02283, EC 2.6.1.11). Catalysed by acetylornithine/N-succinyldiaminopimelate aminotransferase: ACJ7K1_07030.
* Bilirubin beta-diglucuronide <=> D-Urobilinogen. Bilirubin beta-diglucuronide + 2 H2O + 3 Reduced acceptor <=> D-Urobilinogen + 2 D-Glucuronate + 3 Acceptor (R04979, EC 3.2.1.31). Catalysed by beta-glucuronidase: uidA (ACJ7K1_02895).
* 5-Phosphoribosylamine <=> 5'-Phosphoribosylglycinamide. ATP + 5-Phosphoribosylamine + Glycine <=> ADP + Orthophosphate + 5'-Phosphoribosylglycinamide (R04144, EC 6.3.4.13). Catalysed by phosphoribosylamine---glycine ligase: purD (ACJ7K1_01975).
* 5'-Phosphoribosylglycinamide <=> 5'-Phosphoribosyl-N-formylglycinamide. 10-Formyltetrahydrofolate + 5'-Phosphoribosylglycinamide <=> Tetrahydrofolate + 5'-Phosphoribosyl-N-formylglycinamide (R04325, EC 2.1.2.2). Catalysed by phosphoribosylglycinamide formyltransferase 1: purN (ACJ7K1_01960).
* 5'-Phosphoribosyl-N-formylglycinamide <=> 2-(Formamido)-N1-(5'-phosphoribosyl)acetamidine. ATP + 5'-Phosphoribosyl-N-formylglycinamide + L-Glutamine + H2O <=> ADP + Orthophosphate + 2-(Formamido)-N1-(5'-phosphoribosyl)acetamidine + L-Glutamate (R04463, EC 6.3.5.3). Catalysed by phosphoribosylformylglycinamidine synthase subunit PurS: purS (ACJ7K1_01935); phosphoribosylformylglycinamidine synthase subunit PurQ / glutaminase: purQ; phosphoribosylformylglycinamidine synthase subunit PurL: purL (ACJ7K1_01945).
* 2-(Formamido)-N1-(5'-phosphoribosyl)acetamidine <=> Aminoimidazole ribotide. ATP + 2-(Formamido)-N1-(5'-phosphoribosyl)acetamidine <=> ADP + Orthophosphate + Aminoimidazole ribotide (R04208, EC 6.3.3.1). Catalysed by phosphoribosylformylglycinamidine cyclo-ligase: purM (ACJ7K1_01955).
* Aminoimidazole ribotide <=> 5-Carboxyamino-1-(5-phospho-D-ribosyl)imidazole. ATP + Aminoimidazole ribotide + HCO3- <=> ADP + Orthophosphate + 5-Carboxyamino-1-(5-phospho-D-ribosyl)imidazole (R07404, EC 6.3.4.18). Catalysed by 5-(carboxyamino)imidazole ribonucleotide synthase: purK (ACJ7K1_01920).
* 5-Carboxyamino-1-(5-phospho-D-ribosyl)imidazole <=> 1-(5-Phospho-D-ribosyl)-5-amino-4-imidazolecarboxylate (R07405, EC 5.4.99.18). Catalysed by 5-(carboxyamino)imidazole ribonucleotide mutase: purE (ACJ7K1_01915).
* 1-(5'-Phosphoribosyl)-5-amino-4-(N-succinocarboxamide)-imidazole <=> 1-(5'-Phosphoribosyl)-5-amino-4-imidazolecarboxamide. 1-(5'-Phosphoribosyl)-5-amino-4-(N-succinocarboxamide)-imidazole <=> Fumarate + 1-(5'-Phosphoribosyl)-5-amino-4-imidazolecarboxamide (R04559, EC 4.3.2.2). Catalysed by adenylosuccinate lyase: purB (ACJ7K1_01925).
* 2-Octaprenyl-6-methoxy-1,4-benzoquinone <=> 2-Octaprenyl-3-methyl-6-methoxy-1,4-benzoquinone. 2-Octaprenyl-6-methoxy-1,4-benzoquinone + S-Adenosyl-L-methionine <=> 2-Octaprenyl-3-methyl-6-methoxy-1,4-benzoquinone + S-Adenosyl-L-homocysteine (R04990). Catalysed by demethylmenaquinone methyltransferase / 2-methoxy-6-polyprenyl-1,4-benzoquinol methylase: ACJ7K1_12530.
* UDP-glucose <=> D-Glucose 1-phosphate. UTP + D-Glucose 1-phosphate <=> Diphosphate + UDP-glucose (R00289, EC 2.7.7.9). Catalysed by UTP--glucose-1-phosphate uridylyltransferase: galU (ACJ7K1_01865), galU (ACJ7K1_06580), galU (ACJ7K1_19410), galU (ACJ7K1_28570).
* D-Fructose <=> D-Fructose 6-phosphate. ATP + D-Fructose <=> ADP + D-Fructose 6-phosphate (R00760, EC 2.7.1.4). Catalysed by fructokinase: ACJ7K1_21110.
* (S)-3-Methyl-2-oxopentanoic acid + Enzyme N6-(lipoyl)lysine <=> [Dihydrolipoyllysine-residue (2-methylpropanoyl)transferase] S-(2-methylbutanoyl)dihydrolipoyllysine + CO2 (R04225, EC 1.2.4.4). Catalysed by 2-oxoisovalerate dehydrogenase E1 component subunit beta: ACJ7K1_12050.
* Enzyme N6-(dihydrolipoyl)lysine + NAD+ <=> Enzyme N6-(lipoyl)lysine + NADH + H+ (R07618, EC 1.8.1.4). Catalysed by dihydrolipoyl dehydrogenase: lpdA.

[Other genes on the map]
* ppdK (ACJ7K1_10930): pyruvate, orthophosphate dikinase [K01006; EC 2.7.9.1]
* plsX (ACJ7K1_19100): phosphate acyltransferase [K03621; EC 2.3.1.274]

[Modules complete in this genome]
* Lysine biosynthesis, DAP aminotransferase pathway, aspartate => lysine (M00527)
* Valine/isoleucine biosynthesis, pyruvate => valine / 2-oxobutanoate => isoleucine (M00019)
* Cysteine biosynthesis, serine => cysteine (M00021)
* Shikimate pathway, phosphoenolpyruvate + erythrose-4P => chorismate (M00022)
* Riboflavin biosynthesis, plants and bacteria, GTP => riboflavin/FMN/FAD (M00125)
* Histidine biosynthesis, PRPP => histidine (M00026)
* Glyoxylate cycle (M00012)
* Pantothenate biosynthesis, valine/L-aspartate => pantothenate (M00119)
* Heme biosynthesis, plants and bacteria, glutamate => heme (M00121)
* C5 isoprenoid biosynthesis, non-mevalonate pathway (M00096)
* Leucine biosynthesis, 2-oxoisovalerate => 2-oxoisocaproate (M00432)
* dTDP-L-Rha biosynthesis, Glc-1P => dTDP-L-Rha (M00793)
